Pathway: Two-component system - Alteromonas mediterranea U7
KEGG pathway amae02020
Organism: Alteromonas mediterranea U7 (Prokaryotes > Bacteria > other Gammaproteobacteria > Alteromonas)
Derived from the reference map by orthology, which does not show that the pathway is active here.
Class: Environmental Information Processing > Signal transduction

Two-component signal transduction systems enable bacteria to sense, respond, and adapt to changes in their environment or in their intracellular state. Each two-component system consists of a sensor protein-histidine kinase (HK) and a response regulator (RR). In the prototypical two-component pathway, the sensor HK phosphorylates its own conserved His residue in response to a signal(s) in the environment. Subsequently, the phosphoryl group of HK is transferred onto a specific Asp residue on the RR. The activated RR can then effect changes in cellular physiology, often by regulating gene expression. Two-component pathways thus often enable cells to sense and respond to stimuli by inducing changes in transcription.

Interactions and regulation (reference wiring, genes placed by orthology):
* Orthophosphate is linked to I876_03655 [phoR] (relation type not given).
* I876_03655 [phoR] activates I876_03650 [phoB] by phosphorylation.
* I876_03650 [phoB] induces expression of I876_12180 [ALP]/I876_12185 [ALP]/I876_13560 [ALP].
* Magnesium cation is linked to I876_06845 [phoQ] (relation type not given).
* I876_06845 [phoQ] activates I876_06850 [phoP] by phosphorylation.
* Polymyxin B is linked to I876_06845 [phoQ] (relation type not given).
* Potassium cation is linked to envZ (relation type not given).
* envZ activates ompR by phosphorylation.
* I876_15975 [uhpB] activates I876_16075 [uhpA] by phosphorylation.
* I876_02580 [cpxA] activates I876_02575 [cpxR] by phosphorylation.
* I876_02575 [cpxR] induces expression of I876_04085 [degP].
* I876_05555 [csrA]/I876_14345 [csrA] induces expression of I876_02360 [barA].
* I876_02360 [barA] activates I876_10640 [uvrY] by phosphorylation.
* Copper is linked to I876_01630 [cusS] (relation type not given).
* I876_01630 [cusS] activates I876_01635 [cusR] by phosphorylation.
* I876_01635 [cusR] induces expression of I876_01655 [cusB] and I876_01660 [cusA]/I876_14760 [cusA].
* Ubiquinone/Menaquinone/2-Demethylmenaquinone inhibits I876_15285 [arcB].
* I876_15285 [arcB] activates I876_01235 [arcA] by phosphorylation.
* I876_15190 [desK] activates I876_15195 [desR] by phosphorylation.
* I876_04795 [glnD] activates I876_13095 [glnB]/I876_00515 [glnB].
* I876_13095 [glnB]/I876_00515 [glnB] activates I876_15505 [glnL].
* I876_15505 [glnL] activates I876_15510 [glnG] by phosphorylation.
* I876_15510 [glnG] induces expression of I876_15495 [glnA].
* Nitrogen is linked to I876_15505 [glnL] (relation type not given).
* I876_04010 [rpoN] induces expression of I876_14615 [pilA].
* I876_06435 [glrK] activates the complex of I876_06445 [glrR] + I876_04010 [rpoN] by phosphorylation.
* The complex of I876_02000 [cheA]/I876_01960 [cheA]/I876_05450 [cheA] + I876_18250 [aer] group (I876_18250 [aer], I876_10290 [aer], I876_12055 [mcp], I876_13305 [mcp], I876_00810 [mcp], I876_01950 [mcp], I876_01970 [mcp], I876_01990 [mcp], I876_02010 [mcp], I876_02015 [mcp], I876_02240 [mcp], I876_15980 [mcp], I876_03125 [mcp], I876_03445 [mcp], I876_03555 [mcp], I876_03775 [mcp]) + I876_02005 [cheW] group (I876_02005 [cheW], I876_01965 [cheW], I876_05465 [cheW], I876_05470 [cheW]) activates I876_01955 [cheY] group (I876_01955 [cheY], I876_01995 [cheY], I876_06400 [cheY], I876_05440 [cheY]), I876_02030 [cheB]/I876_01985 [cheB]/I876_05455 [cheB] and I876_05180 [cheV]/I876_13565 [cheV] by phosphorylation.
* I876_02030 [cheB]/I876_01985 [cheB]/I876_05455 [cheB] inhibits I876_18250 [aer] group by demethylation.
* I876_02020 [cheR]/I876_05185 [cheR]/I876_01975 [cheR] activates I876_18250 [aer] group by methylation.
* I876_05330 [flrA] induces expression of I876_05335 [flrB].
* I876_05335 [flrB] activates I876_05340 [flrC] by phosphorylation.
* I876_04010 [rpoN] induces expression of I876_05335 [flrB].
* I876_06415 [hsbR] inhibits I876_06410 [hsbA] by phosphorylation.
* I876_06410 [hsbA] inhibits I876_05170 [flgM].
* I876_05170 [flgM] inhibits fliA.

Genes:
* I876_03655: phosphate regulon sensor protein PhoR [K07636; EC 2.7.13.3]
* I876_03650: DNA-binding response regulator PhoB [K07657]
* I876_12180: alkaline phosphatase [K01077; EC 3.1.3.1]
* I876_12185: alkaline phosphatase [K01077; EC 3.1.3.1]
* I876_13560: alkaline phosphatase [K01077; EC 3.1.3.1]
* I876_17325: phosphodiesterase/alkaline phosphatase D [K01113; EC 3.1.3.1]
* I876_03660: phosphate ABC transporter [K02040]
* I876_06845: sensor histidine kinase [K07637; EC 2.7.13.3]
* I876_06850: response regulator in two-component regulatory system with PhoQ [K07660]
* envZ (I876_18835): osmolarity sensor protein [K07638; EC 2.7.13.3]
* ompR (I876_18825): osmolarity response regulator [K07659]
* I876_02580: sensor histidine kinase protein [K07640; EC 2.7.13.3]
* I876_02575: transcriptional regulatory protein CpxR [K07662]
* I876_04085: protease DO [K04771; EC 3.4.21.107]
* I876_01630: sensory histidine kinase in two-component region [K07644; EC 2.7.13.3]
* I876_01635: two component response regulator transcriptional regulator [K07665]
* I876_01655: cation efflux system protein [K07798]
* I876_01660: cation efflux system protein CusA [K07787]
* I876_14760: cation efflux system protein CusA [K07787]
* I876_05325: flagellin-like protein [K02406]
* I876_05250: flagellin-like protein [K02406]
* I876_05255: flagellin-like protein [K02406]
* I876_05260: flagellin-like protein [K02406]
* I876_17185: flagellin [K02406]
* fliA (I876_05435): flagellar biosynthesis sigma factor [K02405]
* I876_12910: flagellar motor protein PomA [K02556]
* I876_15285: aerobic respiration control sensor protein ArcB [K07648; EC 2.7.13.3]
* I876_01235: two-component response regulator [K07773]
* I876_19115: cytochrome oxidase assembly [K02259; EC 1.17.99.9]
* I876_00010: chromosomal replication initiator protein dnaA [K02313]
* I876_17770: sensor histidine kinase [K14980; EC 2.7.13.3]
* I876_02490: malate dehydrogenase [K00027; EC 1.1.1.38]
* I876_04580: sodium ABC exporter ATP-binding protein [K09697; EC 7.2.2.4]
* I876_04585: Na+ efflux pump ABC transporter permease [K09696]
* I876_15975: sensor histidine kinase [K07675; EC 2.7.13.3]
* I876_16075: response regulator (activator) in two-component regulatory system wtih UhpB [K07686]
* I876_02360: sensor protein BarA [K07678; EC 2.7.13.3]
* I876_10640: two component LuxR family transcriptional regulator [K07689]
* I876_05555: carbon storage regulator [K03563]
* I876_14345: carbon storage regulator CsrA [K03563]
* I876_18545: beta-lactamase [K01467; EC 3.5.2.6]
* I876_15190: sensor histidine kinase [K07778; EC 2.7.13.3]
* I876_15195: DNA-binding response regulator, LuxR family protein [K07693]
* I876_04795: UTP-GlnB uridylyltransferase, GlnD [K00990; EC 2.7.7.59]
* I876_13095: GlnB protein [K04751]
* I876_00515: hypothetical protein [K04751]
* I876_15505: nitrogen regulation protein NR(II) [K07708; EC 2.7.13.3]
* I876_15510: two-component system response regulator [K07712]
* I876_15495: glutamine synthetase [K01915; EC 6.3.1.2]
* I876_12420: short chain fatty acid transporter [K02106]
* I876_08365: acetyl-CoA acetyltransferase [K00626; EC 2.3.1.9]
* I876_08020: acetyl-CoA acetyltransferase with thiolase domain [K00626; EC 2.3.1.9]
* I876_04010: RNA polymerase sigma-54 factor [K03092]
* I876_14615: type IV prepilin TapA [K02650]
* I876_06435: two-component system sensor kinase [K07711; EC 2.7.13.3]
* I876_06445: two-component system response regulator [K07715]
* I876_01770: Ni-Fe hydrogenase, small subunit [K06282; EC 1.12.99.6]
* I876_01775: Ni-Fe hydrogenase large chain [K06281; EC 1.12.99.6]
* I876_02020: protein-glutamate O-methyltransferase [K00575; EC 2.1.1.80]
* I876_05185: chemotaxis protein methyltransferase CheR [K00575; EC 2.1.1.80]
* I876_01975: protein-glutamate O-methyltransferase [K00575; EC 2.1.1.80]
* I876_12055: methyl-accepting chemotaxis protein [K03406]
* I876_13305: methyl-accepting chemotaxis protein [K03406]
* I876_00810: methyl-accepting chemotaxis protein [K03406]
* I876_01950: methyl-accepting chemotaxis protein [K03406]
* I876_01970: Pas/Pac sensor containing methyl-accepting chemotaxis sensory transducer [K03406]
* I876_01990: methyl-accepting chemotaxis protein [K03406]
* I876_02010: methyl-accepting chemotaxis sensory transducer with Pas/Pac sensor [K03406]
* I876_02015: methyl-accepting chemotaxis sensory transducer with Pas/Pac sensor [K03406]
* I876_02240: methyl-accepting chemotaxis protein [K03406]
* I876_15980: methyl-accepting chemotaxis sensory transducer with Pas/Pac sensor [K03406]
* I876_03125: chemotaxis sensory protein [K03406]
* I876_03445: chemotaxis transducer [K03406]
* I876_03555: methyl-accepting chemotaxis protein [K03406]
* I876_03775: methyl-accepting chemotaxis protein [K03406]
* I876_18250: methyl-accepting chemotaxis protein [K03776]
* I876_10290: aerotaxis sensory transducer [K03776]
* I876_02005: CheW protein [K03408]
* I876_01965: CheW protein [K03408]
* I876_05465: CheW protein [K03408]
* I876_05470: chemotaxis protein CheW [K03408]
* I876_02000: two-component sensor (CheA) [K03407; EC 2.7.13.3]
* I876_01960: two-component sensor CheA [K03407; EC 2.7.13.3]
* I876_05450: chemotaxis protein cheA [K03407; EC 2.7.13.3]
* I876_01955: chemotaxis protein CheY [K03413]
* I876_01995: chemotaxis protein CheY [K03413]
* I876_06400: chemotaxis protein CheY/response regulator receiver domain-containing protein [K03413]
* I876_05440: chemotaxis protein CheY [K03413]
* I876_02030: chemotaxis-specific protein-glutamate methyltransferase [K03412; EC 3.1.1.61, 3.5.1.44]
* I876_01985: chemotaxis-specific methylesterase [K03412; EC 3.1.1.61, 3.5.1.44]
* I876_05455: chemotaxis-specific protein-glutamate methyltransferase [K03412; EC 3.1.1.61, 3.5.1.44]
* I876_05180: chemotaxis protein [K03415]
* I876_13565: chemotaxis protein CheV [K03415]
* I876_14200: histidine kinase A [K11354; EC 2.7.13.3]
* I876_05330: polar flagellar protein FlaK [K10941]
* I876_05335: sensory box sensor histidine kinase in two-component regulatory system [K10942; EC 2.7.13.3]
* I876_05340: flagellar regulatory protein C [K10943]
* I876_16640: cAMP-binding protein - catabolite protein activator and regulatory subunit of cAMP-dependent protein kinase [K10914]
* I876_12330: cyclic nucleotide-binding protein [K10914]
* I876_13555: glutaminase [K01425; EC 3.5.1.2]
* I876_03960: Ubiquinol-cytochrome C reductase iron-sulfur subunit [K00411; EC 7.1.1.8]
* I876_03965: ubiquinol-cytochrome c reductase, cytochrome B [K00412]
* I876_03970: cytochrome c1 [K00413]
* I876_10450: cbb3-type cytochrome c oxidase subunit I [K00404; EC 7.1.1.9]
* I876_10455: cbb3-type cytochrome c oxidase subunit II [K00405]
* I876_10460: cytochrome c oxidase subunit CcoQ [K00407]
* I876_10465: cytochrome c oxidase, cbb3-type subunit III [K00406]
* I876_17405: quinol oxidase subunit I [K00425; EC 7.1.1.7]
* I876_18335: cytochrome d ubiquinol oxidase, subunit I [K00425; EC 7.1.1.7]
* I876_00460: transmembrane cytochrome bd-ii oxidase (subunit i) oxidoreductase protein [K00425; EC 7.1.1.7]
* I876_17410: quinol oxidase subunit II [K00426; EC 7.1.1.7]
* I876_18330: cytochrome D ubiquinol oxidase subunit II [K00426; EC 7.1.1.7]
* I876_00455: cytochrome d ubiquinol oxidase, subunit II [K00426; EC 7.1.1.7]
* I876_18325: cyd operon protein YbgTEB3 [K00424; EC 7.1.1.7]
* I876_03270: outer membrane channel protein [K12340]
* I876_13770: polysaccharide biosynthesis/export protein [K01991]
* I876_06730: phosphotyrosine protein phosphatase [K25307; EC 3.1.3.48]
* I876_12030: pectinesterase [K01051; EC 3.1.1.11]
* I876_18605: regulatory protein [K07165]
* I876_06010: regulatory protein [K07165]
* I876_16010: FecR/PupR family sigma factor regulatory protein [K07165]
* I876_18485: Signal transduction histidine kinase [K20974; EC 2.7.13.3]
* I876_02755: signal transduction histidine kinase two-component system [K20974; EC 2.7.13.3]
* I876_07600: Signal transduction histidine kinase [K20974; EC 2.7.13.3]
* I876_04145: multi-sensor hybrid histidine kinase [K20974; EC 2.7.13.3]
* I876_17285: GAF sensor hybrid histidine kinase [K20974; EC 2.7.13.3]
* I876_15950: PAS/PAC sensor-containing hybrid histidine kinase [K20975; EC 2.7.13.3]
* I876_06415: response regulator [K20977]
* I876_06410: anti-sigma factor antagonist [K20978]
* I876_05170: negative regulator of flagellin synthesis FlgM [K02398]
